A KEGG organism pathway
Organism: Fusarium verticillioides (Eukaryotes > Fungi > Ascomycetes > Sordariomycetes)
The steps and any description are KEGG's general ones. This genome's genes are matched to them by orthology.

[Reaction sequence 1]
1. Acetyl-[acyl-carrier protein] + Malonyl-[acyl-carrier protein] => Acetoacetyl-[acp]. Acetyl-[acyl-carrier protein] + Malonyl-[acyl-carrier protein] <=> Acetoacetyl-[acp] + CO2 + Acyl-carrier protein (R04355, EC 2.3.1.179, 2.3.1.86). Catalysed by fatty acid synthase subunit alpha, fungi type: FVEG_04241; 3-oxoacyl-[acyl-carrier-protein] synthase II: FVEG_15621.
2. Acetoacetyl-[acp] => (3R)-3-Hydroxybutanoyl-[acyl-carrier protein]. (3R)-3-Hydroxybutanoyl-[acyl-carrier protein] + NADP+ <=> Acetoacetyl-[acp] + NADPH + H+ (R04533, EC 1.1.1.100, 2.3.1.86). Catalysed by 3-oxoacyl-[acyl-carrier protein] reductase: FVEG_03065, FVEG_03628, FVEG_10215, FVEG_12246, FVEG_12920, FVEG_13610; fatty acid synthase subunit alpha, fungi type: FVEG_04241.
3. (3R)-3-Hydroxybutanoyl-[acyl-carrier protein] => But-2-enoyl-[acyl-carrier protein]. (3R)-3-Hydroxybutanoyl-[acyl-carrier protein] <=> But-2-enoyl-[acyl-carrier protein] + H2O (R04428, EC 2.3.1.86). Catalysed by fatty acid synthase subunit beta, fungi type: FVEG_04242.
4. But-2-enoyl-[acyl-carrier protein] => Butyryl-[acp]. Butyryl-[acp] + NADP+ <=> But-2-enoyl-[acyl-carrier protein] + NADPH + H+ (R04430, EC 2.3.1.86, 1.3.1.-). Catalysed by fatty acid synthase subunit beta, fungi type: FVEG_04242; mitochondrial enoyl-[acyl-carrier protein] reductase / trans-2-enoyl-CoA reductase: FVEG_02193, FVEG_09866.
5. Butyryl-[acp] + Malonyl-[acyl-carrier protein] => 3-Oxohexanoyl-[acp]. Butyryl-[acp] + Malonyl-[acyl-carrier protein] <=> 3-Oxohexanoyl-[acp] + CO2 + Acyl-carrier protein (R04952, EC 2.3.1.179, 2.3.1.86). Catalysed by fatty acid synthase subunit alpha, fungi type: FVEG_04241; 3-oxoacyl-[acyl-carrier-protein] synthase II: FVEG_15621.
6. 3-Oxohexanoyl-[acp] => (3R)-3-Hydroxyhexanoyl-[acyl-carrier protein]. (3R)-3-Hydroxyhexanoyl-[acyl-carrier protein] + NADP+ <=> 3-Oxohexanoyl-[acp] + NADPH + H+ (R04953, EC 1.1.1.100, 2.3.1.86). Catalysed by 3-oxoacyl-[acyl-carrier protein] reductase: FVEG_03065, FVEG_03628, FVEG_10215, FVEG_12246, FVEG_12920, FVEG_13610; fatty acid synthase subunit alpha, fungi type: FVEG_04241.
7. (3R)-3-Hydroxyhexanoyl-[acyl-carrier protein] => trans-Hex-2-enoyl-[acp]. (3R)-3-Hydroxyhexanoyl-[acyl-carrier protein] <=> trans-Hex-2-enoyl-[acp] + H2O (R04954, EC 2.3.1.86). Catalysed by fatty acid synthase subunit beta, fungi type: FVEG_04242.
8. trans-Hex-2-enoyl-[acp] => Hexanoyl-[acp]. Hexanoyl-[acp] + NADP+ <=> trans-Hex-2-enoyl-[acp] + NADPH + H+ (R04956, EC 2.3.1.86, 1.3.1.-). Catalysed by fatty acid synthase subunit beta, fungi type: FVEG_04242; mitochondrial enoyl-[acyl-carrier protein] reductase / trans-2-enoyl-CoA reductase: FVEG_02193, FVEG_09866.
9. Hexanoyl-[acp] + Malonyl-[acyl-carrier protein] => 3-Oxooctanoyl-[acp]. Hexanoyl-[acp] + Malonyl-[acyl-carrier protein] <=> 3-Oxooctanoyl-[acp] + CO2 + Acyl-carrier protein (R04957, EC 2.3.1.179, 2.3.1.86). Catalysed by fatty acid synthase subunit alpha, fungi type: FVEG_04241; 3-oxoacyl-[acyl-carrier-protein] synthase II: FVEG_15621.
10. 3-Oxooctanoyl-[acp] => (3R)-3-Hydroxyoctanoyl-[acyl-carrier protein]. (3R)-3-Hydroxyoctanoyl-[acyl-carrier protein] + NADP+ <=> 3-Oxooctanoyl-[acp] + NADPH + H+ (R04536, EC 1.1.1.100, 2.3.1.86). Catalysed by 3-oxoacyl-[acyl-carrier protein] reductase: FVEG_03065, FVEG_03628, FVEG_10215, FVEG_12246, FVEG_12920, FVEG_13610; fatty acid synthase subunit alpha, fungi type: FVEG_04241.
11. (3R)-3-Hydroxyoctanoyl-[acyl-carrier protein] => trans-Oct-2-enoyl-[acp]. (3R)-3-Hydroxyoctanoyl-[acyl-carrier protein] <=> trans-Oct-2-enoyl-[acp] + H2O (R04537, EC 2.3.1.86). Catalysed by fatty acid synthase subunit beta, fungi type: FVEG_04242.
12. trans-Oct-2-enoyl-[acp] => Octanoyl-[acp]. Octanoyl-[acp] + NADP+ <=> trans-Oct-2-enoyl-[acp] + NADPH + H+ (R04959, EC 2.3.1.86, 1.3.1.-). Catalysed by fatty acid synthase subunit beta, fungi type: FVEG_04242; mitochondrial enoyl-[acyl-carrier protein] reductase / trans-2-enoyl-CoA reductase: FVEG_02193, FVEG_09866.
13. Octanoyl-[acp] + Malonyl-[acyl-carrier protein] => 3-Oxodecanoyl-[acp]. Octanoyl-[acp] + Malonyl-[acyl-carrier protein] <=> 3-Oxodecanoyl-[acp] + CO2 + Acyl-carrier protein (R04960, EC 2.3.1.179, 2.3.1.86). Catalysed by fatty acid synthase subunit alpha, fungi type: FVEG_04241; 3-oxoacyl-[acyl-carrier-protein] synthase II: FVEG_15621.
14. 3-Oxodecanoyl-[acp] => (3R)-3-Hydroxydecanoyl-[acyl-carrier protein]. (3R)-3-Hydroxydecanoyl-[acyl-carrier protein] + NADP+ <=> 3-Oxodecanoyl-[acp] + NADPH (R04534, EC 1.1.1.100, 2.3.1.86). Catalysed by 3-oxoacyl-[acyl-carrier protein] reductase: FVEG_03065, FVEG_03628, FVEG_10215, FVEG_12246, FVEG_12920, FVEG_13610; fatty acid synthase subunit alpha, fungi type: FVEG_04241.
15. (3R)-3-Hydroxydecanoyl-[acyl-carrier protein] => trans-Dec-2-enoyl-[acp]. (3R)-3-Hydroxydecanoyl-[acyl-carrier protein] <=> trans-Dec-2-enoyl-[acp] + H2O (R04535, EC 2.3.1.86). Catalysed by fatty acid synthase subunit beta, fungi type: FVEG_04242.
16. trans-Dec-2-enoyl-[acp] => Decanoyl-[acp]. Decanoyl-[acp] + NADP+ <=> trans-Dec-2-enoyl-[acp] + NADPH + H+ (R04962, EC 2.3.1.86, 1.3.1.-). Catalysed by fatty acid synthase subunit beta, fungi type: FVEG_04242; mitochondrial enoyl-[acyl-carrier protein] reductase / trans-2-enoyl-CoA reductase: FVEG_02193, FVEG_09866.
17. Decanoyl-[acp] + Malonyl-[acyl-carrier protein] => 3-Oxododecanoyl-[acp]. Decanoyl-[acp] + Malonyl-[acyl-carrier protein] <=> 3-Oxododecanoyl-[acp] + CO2 + Acyl-carrier protein (R04963, EC 2.3.1.179, 2.3.1.86). Catalysed by fatty acid synthase subunit alpha, fungi type: FVEG_04241; 3-oxoacyl-[acyl-carrier-protein] synthase II: FVEG_15621.
18. 3-Oxododecanoyl-[acp] => (3R)-3-Hydroxydodecanoyl-[acyl-carrier protein]. (3R)-3-Hydroxydodecanoyl-[acyl-carrier protein] + NADP+ <=> 3-Oxododecanoyl-[acp] + NADPH + H+ (R04964, EC 1.1.1.100, 2.3.1.86). Catalysed by 3-oxoacyl-[acyl-carrier protein] reductase: FVEG_03065, FVEG_03628, FVEG_10215, FVEG_12246, FVEG_12920, FVEG_13610; fatty acid synthase subunit alpha, fungi type: FVEG_04241.
19. (3R)-3-Hydroxydodecanoyl-[acyl-carrier protein] => trans-Dodec-2-enoyl-[acp]. (3R)-3-Hydroxydodecanoyl-[acyl-carrier protein] <=> trans-Dodec-2-enoyl-[acp] + H2O (R04965, EC 2.3.1.86). Catalysed by fatty acid synthase subunit beta, fungi type: FVEG_04242.
20. trans-Dodec-2-enoyl-[acp] => Dodecanoyl-[acyl-carrier protein]. Dodecanoyl-[acyl-carrier protein] + NADP+ <=> trans-Dodec-2-enoyl-[acp] + NADPH + H+ (R04725, EC 2.3.1.86, 1.3.1.-). Catalysed by fatty acid synthase subunit beta, fungi type: FVEG_04242; mitochondrial enoyl-[acyl-carrier protein] reductase / trans-2-enoyl-CoA reductase: FVEG_02193, FVEG_09866.
21. Dodecanoyl-[acyl-carrier protein] + Malonyl-[acyl-carrier protein] => 3-Oxotetradecanoyl-[acp]. Dodecanoyl-[acyl-carrier protein] + Malonyl-[acyl-carrier protein] <=> 3-Oxotetradecanoyl-[acp] + CO2 + Acyl-carrier protein (R04726, EC 2.3.1.179, 2.3.1.86). Catalysed by fatty acid synthase subunit alpha, fungi type: FVEG_04241; 3-oxoacyl-[acyl-carrier-protein] synthase II: FVEG_15621.
22. 3-Oxotetradecanoyl-[acp] => (3R)-3-Hydroxytetradecanoyl-[acyl-carrier protein]. (3R)-3-Hydroxytetradecanoyl-[acyl-carrier protein] + NADP+ <=> 3-Oxotetradecanoyl-[acp] + NADPH + H+ (R04566, EC 1.1.1.100, 2.3.1.86). Catalysed by 3-oxoacyl-[acyl-carrier protein] reductase: FVEG_03065, FVEG_03628, FVEG_10215, FVEG_12246, FVEG_12920, FVEG_13610; fatty acid synthase subunit alpha, fungi type: FVEG_04241.
23. (3R)-3-Hydroxytetradecanoyl-[acyl-carrier protein] => trans-Tetradec-2-enoyl-[acp]. (3R)-3-Hydroxytetradecanoyl-[acyl-carrier protein] <=> trans-Tetradec-2-enoyl-[acp] + H2O (R04568, EC 2.3.1.86). Catalysed by fatty acid synthase subunit beta, fungi type: FVEG_04242.
24. trans-Tetradec-2-enoyl-[acp] => Tetradecanoyl-[acp]. Tetradecanoyl-[acp] + NADP+ <=> trans-Tetradec-2-enoyl-[acp] + NADPH + H+ (R04967, EC 2.3.1.86, 1.3.1.-). Catalysed by fatty acid synthase subunit beta, fungi type: FVEG_04242; mitochondrial enoyl-[acyl-carrier protein] reductase / trans-2-enoyl-CoA reductase: FVEG_02193, FVEG_09866.
25. Tetradecanoyl-[acp] + Malonyl-[acyl-carrier protein] => 3-Oxohexadecanoyl-[acp]. Tetradecanoyl-[acp] + Malonyl-[acyl-carrier protein] <=> 3-Oxohexadecanoyl-[acp] + CO2 + Acyl-carrier protein (R04968, EC 2.3.1.179, 2.3.1.86). Catalysed by fatty acid synthase subunit alpha, fungi type: FVEG_04241; 3-oxoacyl-[acyl-carrier-protein] synthase II: FVEG_15621.
26. 3-Oxohexadecanoyl-[acp] => (3R)-3-Hydroxypalmitoyl-[acyl-carrier protein]. (3R)-3-Hydroxypalmitoyl-[acyl-carrier protein] + NADP+ <=> 3-Oxohexadecanoyl-[acp] + NADPH + H+ (R04543, EC 1.1.1.100, 2.3.1.86). Catalysed by 3-oxoacyl-[acyl-carrier protein] reductase: FVEG_03065, FVEG_03628, FVEG_10215, FVEG_12246, FVEG_12920, FVEG_13610; fatty acid synthase subunit alpha, fungi type: FVEG_04241.
27. (3R)-3-Hydroxypalmitoyl-[acyl-carrier protein] => trans-Hexadec-2-enoyl-[acp]. (3R)-3-Hydroxypalmitoyl-[acyl-carrier protein] <=> trans-Hexadec-2-enoyl-[acp] + H2O (R04544, EC 2.3.1.86). Catalysed by fatty acid synthase subunit beta, fungi type: FVEG_04242.
28. trans-Hexadec-2-enoyl-[acp] => Hexadecanoyl-[acp]. Hexadecanoyl-[acp] + NADP+ <=> trans-Hexadec-2-enoyl-[acp] + NADPH + H+ (R04970, EC 2.3.1.86, 1.3.1.-). Catalysed by fatty acid synthase subunit beta, fungi type: FVEG_04242; mitochondrial enoyl-[acyl-carrier protein] reductase / trans-2-enoyl-CoA reductase: FVEG_02193, FVEG_09866.

[Reaction sequence 2]
1. Palmitoyl-CoA => trans-Hexadec-2-enoyl-CoA. Palmitoyl-CoA + FAD <=> trans-Hexadec-2-enoyl-CoA + FADH2 (R01279, EC 1.3.3.6, 1.3.8.7). Catalysed by acyl-CoA oxidase: FVEG_11982; acyl-CoA dehydrogenase: FVEG_04808, FVEG_11645.
2. trans-Hexadec-2-enoyl-CoA <=> (S)-3-Hydroxyhexadecanoyl-CoA. (S)-3-Hydroxyhexadecanoyl-CoA <=> trans-Hexadec-2-enoyl-CoA + H2O (R04738, EC 4.2.1.17). Catalysed by enoyl-CoA hydratase: FVEG_05289, FVEG_07774, FVEG_08517, FVEG_11842.
3. (S)-3-Hydroxyhexadecanoyl-CoA <=> 3-Oxopalmitoyl-CoA. (S)-3-Hydroxyhexadecanoyl-CoA + NAD+ <=> 3-Oxopalmitoyl-CoA + NADH + H+ (R04737, EC 1.1.1.35). Catalysed by 3-hydroxyacyl-CoA dehydrogenase: FVEG_12628.
4. 3-Oxopalmitoyl-CoA <=> Tetradecanoyl-CoA + Acetyl-CoA. Tetradecanoyl-CoA + Acetyl-CoA <=> CoA + 3-Oxopalmitoyl-CoA (R03991, EC 2.3.1.16). Catalysed by acetyl-CoA acyltransferase 1: FVEG_01806, FVEG_03315, FVEG_04053, FVEG_10433, FVEG_13890.
5. Tetradecanoyl-CoA => trans-Tetradec-2-enoyl-CoA. Tetradecanoyl-CoA + FAD <=> trans-Tetradec-2-enoyl-CoA + FADH2 (R03990, EC 1.3.3.6, 1.3.8.7). Catalysed by acyl-CoA oxidase: FVEG_11982; acyl-CoA dehydrogenase: FVEG_04808, FVEG_11645.
6. trans-Tetradec-2-enoyl-CoA <=> (S)-3-Hydroxytetradecanoyl-CoA. (S)-3-Hydroxytetradecanoyl-CoA <=> trans-Tetradec-2-enoyl-CoA + H2O (R04740, EC 4.2.1.17). Catalysed by enoyl-CoA hydratase: FVEG_05289, FVEG_07774, FVEG_08517, FVEG_11842.
7. (S)-3-Hydroxytetradecanoyl-CoA <=> 3-Oxotetradecanoyl-CoA. (S)-3-Hydroxytetradecanoyl-CoA + NAD+ <=> 3-Oxotetradecanoyl-CoA + NADH (R04739, EC 1.1.1.35). Catalysed by 3-hydroxyacyl-CoA dehydrogenase: FVEG_12628.
8. 3-Oxotetradecanoyl-CoA <=> Lauroyl-CoA + Acetyl-CoA. Lauroyl-CoA + Acetyl-CoA <=> CoA + 3-Oxotetradecanoyl-CoA (R03858, EC 2.3.1.16). Catalysed by acetyl-CoA acyltransferase 1: FVEG_01806, FVEG_03315, FVEG_04053, FVEG_10433, FVEG_13890.
9. Lauroyl-CoA => 2-trans-Dodecenoyl-CoA. Lauroyl-CoA + FAD <=> 2-trans-Dodecenoyl-CoA + FADH2 (R03857, EC 1.3.3.6, 1.3.8.7). Catalysed by acyl-CoA oxidase: FVEG_11982; acyl-CoA dehydrogenase: FVEG_04808, FVEG_11645.
10. 2-trans-Dodecenoyl-CoA <=> (S)-3-Hydroxydodecanoyl-CoA. (S)-3-Hydroxydodecanoyl-CoA <=> 2-trans-Dodecenoyl-CoA + H2O (R04170, EC 4.2.1.17). Catalysed by enoyl-CoA hydratase: FVEG_05289, FVEG_07774, FVEG_08517, FVEG_11842.
11. (S)-3-Hydroxydodecanoyl-CoA <=> 3-Oxododecanoyl-CoA. (S)-3-Hydroxydodecanoyl-CoA + NAD+ <=> 3-Oxododecanoyl-CoA + NADH + H+ (R04741, EC 1.1.1.35). Catalysed by 3-hydroxyacyl-CoA dehydrogenase: FVEG_12628.
12. 3-Oxododecanoyl-CoA <=> Decanoyl-CoA + Acetyl-CoA. Decanoyl-CoA + Acetyl-CoA <=> CoA + 3-Oxododecanoyl-CoA (R04742, EC 2.3.1.16). Catalysed by acetyl-CoA acyltransferase 1: FVEG_01806, FVEG_03315, FVEG_04053, FVEG_10433, FVEG_13890.
13. Decanoyl-CoA => trans-Dec-2-enoyl-CoA. Decanoyl-CoA + FAD <=> trans-Dec-2-enoyl-CoA + FADH2 (R04754, EC 1.3.3.6, 1.3.8.7). Catalysed by acyl-CoA oxidase: FVEG_11982; acyl-CoA dehydrogenase: FVEG_04808, FVEG_11645.
14. trans-Dec-2-enoyl-CoA <=> (S)-Hydroxydecanoyl-CoA. (S)-Hydroxydecanoyl-CoA <=> trans-Dec-2-enoyl-CoA + H2O (R04744, EC 4.2.1.17). Catalysed by enoyl-CoA hydratase: FVEG_05289, FVEG_07774, FVEG_08517, FVEG_11842.
15. (S)-Hydroxydecanoyl-CoA <=> 3-Oxodecanoyl-CoA. (S)-Hydroxydecanoyl-CoA + NAD+ <=> 3-Oxodecanoyl-CoA + NADH + H+ (R04743, EC 1.1.1.35). Catalysed by 3-hydroxyacyl-CoA dehydrogenase: FVEG_12628.
16. 3-Oxodecanoyl-CoA <=> Octanoyl-CoA + Acetyl-CoA. Octanoyl-CoA + Acetyl-CoA <=> CoA + 3-Oxodecanoyl-CoA (R03778, EC 2.3.1.16). Catalysed by acetyl-CoA acyltransferase 1: FVEG_01806, FVEG_03315, FVEG_04053, FVEG_10433, FVEG_13890.
17. Octanoyl-CoA => trans-Oct-2-enoyl-CoA. Octanoyl-CoA + FAD <=> trans-Oct-2-enoyl-CoA + FADH2 (R03777, EC 1.3.3.6, 1.3.8.7). Catalysed by acyl-CoA oxidase: FVEG_11982; acyl-CoA dehydrogenase: FVEG_04808, FVEG_11645.
18. trans-Oct-2-enoyl-CoA <=> (S)-3-Hydroxyoctanoyl-CoA. (S)-3-Hydroxyoctanoyl-CoA <=> trans-Oct-2-enoyl-CoA + H2O (R04746, EC 4.2.1.17). Catalysed by enoyl-CoA hydratase: FVEG_05289, FVEG_07774, FVEG_08517, FVEG_11842.
19. (S)-3-Hydroxyoctanoyl-CoA <=> 3-Oxooctanoyl-CoA. (S)-3-Hydroxyoctanoyl-CoA + NAD+ <=> 3-Oxooctanoyl-CoA + NADH + H+ (R04745, EC 1.1.1.35). Catalysed by 3-hydroxyacyl-CoA dehydrogenase: FVEG_12628.
20. 3-Oxooctanoyl-CoA <=> Hexanoyl-CoA + Acetyl-CoA. Hexanoyl-CoA + Acetyl-CoA <=> CoA + 3-Oxooctanoyl-CoA (R04747, EC 2.3.1.16). Catalysed by acetyl-CoA acyltransferase 1: FVEG_01806, FVEG_03315, FVEG_04053, FVEG_10433, FVEG_13890.
21. Hexanoyl-CoA => trans-Hex-2-enoyl-CoA. Hexanoyl-CoA + FAD <=> trans-Hex-2-enoyl-CoA + FADH2 (R04751, EC 1.3.3.6, 1.3.8.5, 1.3.8.7). Catalysed by acyl-CoA oxidase: FVEG_11982; acyl-CoA dehydrogenase: FVEG_04808, FVEG_11645; short-chain 2-methylacyl-CoA dehydrogenase: FVEG_06269.
22. trans-Hex-2-enoyl-CoA <=> (S)-Hydroxyhexanoyl-CoA. (S)-Hydroxyhexanoyl-CoA <=> trans-Hex-2-enoyl-CoA + H2O (R04749, EC 4.2.1.17). Catalysed by enoyl-CoA hydratase: FVEG_05289, FVEG_07774, FVEG_08517, FVEG_11842.
23. (S)-Hydroxyhexanoyl-CoA <=> 3-Oxohexanoyl-CoA. (S)-Hydroxyhexanoyl-CoA + NAD+ <=> 3-Oxohexanoyl-CoA + NADH + H+ (R04748, EC 1.1.1.35). Catalysed by 3-hydroxyacyl-CoA dehydrogenase: FVEG_12628.
24. 3-Oxohexanoyl-CoA <=> Butanoyl-CoA + Acetyl-CoA. Acetyl-CoA + Butanoyl-CoA <=> CoA + 3-Oxohexanoyl-CoA (R01177, EC 2.3.1.16, 2.3.1.9). Catalysed by acetyl-CoA C-acetyltransferase: FVEG_03792, FVEG_06071; acetyl-CoA acyltransferase 1: FVEG_01806, FVEG_03315, FVEG_04053, FVEG_10433, FVEG_13890.
25. Butanoyl-CoA <=> Crotonoyl-CoA. Butanoyl-CoA + FAD <=> FADH2 + Crotonoyl-CoA (R01175, EC 1.3.3.6, 1.3.8.7). Catalysed by acyl-CoA oxidase: FVEG_11982; acyl-CoA dehydrogenase: FVEG_04808, FVEG_11645; short-chain 2-methylacyl-CoA dehydrogenase: FVEG_06269.
26. Crotonoyl-CoA <=> (S)-3-Hydroxybutanoyl-CoA. (S)-3-Hydroxybutanoyl-CoA <=> Crotonoyl-CoA + H2O (R03026, EC 4.2.1.17). Catalysed by enoyl-CoA hydratase: FVEG_05289, FVEG_07774, FVEG_08517, FVEG_11842.
27. (S)-3-Hydroxybutanoyl-CoA <=> Acetoacetyl-CoA. (S)-3-Hydroxybutanoyl-CoA + NAD+ <=> Acetoacetyl-CoA + NADH + H+ (R01975, EC 1.1.1.35). Catalysed by 3-hydroxyacyl-CoA dehydrogenase: FVEG_12628.
28. Acetoacetyl-CoA <=> Acetyl-CoA. 2 Acetyl-CoA <=> CoA + Acetoacetyl-CoA (R00238, EC 2.3.1.16, 2.3.1.9). Catalysed by acetyl-CoA C-acetyltransferase: FVEG_03792, FVEG_06071; acetyl-CoA acyltransferase 1: FVEG_01806, FVEG_03315, FVEG_04053, FVEG_10433, FVEG_13890.

[Reaction sequence 3]
1. Acetyl-CoA => Malonyl-CoA. ATP + Acetyl-CoA + HCO3- <=> ADP + Orthophosphate + Malonyl-CoA (R00742, EC 6.4.1.2). Catalysed by acetyl-CoA carboxylase / biotin carboxylase 1: FVEG_05556.
2. Malonyl-CoA => Malonyl-[acyl-carrier protein]. Malonyl-CoA + Acyl-carrier protein <=> CoA + Malonyl-[acyl-carrier protein] (R01626, EC 2.3.1.39, 2.3.1.86). Catalysed by [acyl-carrier-protein] S-malonyltransferase: FVEG_02679; fatty acid synthase subunit beta, fungi type: FVEG_04242.
3. From the substrate of step 1: Acetyl-CoA => Acetyl-[acyl-carrier protein]. Acetyl-CoA + Acyl-carrier protein <=> CoA + Acetyl-[acyl-carrier protein] (R01624, EC 2.3.1.86). Catalysed by fatty acid synthase subunit beta, fungi type: FVEG_04242.
4. Acetyl-[acyl-carrier protein] + Malonyl-[acyl-carrier protein] => Acetoacetyl-[acp]. Reaction R04355 (FVEG_04241, FVEG_15621), as in step 1 of reaction sequence 1.

[Reaction sequence 4 (genes listed for only part of it)]
1. Acyl-CoA + Acetyl-CoA => 3-Oxoacyl-CoA. Reaction R00391. No gene is listed for this step.
2. 3-Oxoacyl-CoA => (3S)-3-Hydroxyacyl-CoA. (3S)-3-Hydroxyacyl-CoA + NAD+ <=> 3-Oxoacyl-CoA + NADH + H+ (R01778, EC 1.1.1.35). Catalysed by 3-hydroxyacyl-CoA dehydrogenase: FVEG_12628.
3. (3S)-3-Hydroxyacyl-CoA => trans-2,3-Dehydroacyl-CoA. (3S)-3-Hydroxyacyl-CoA <=> trans-2,3-Dehydroacyl-CoA + H2O (R02685, EC 4.2.1.17). Catalysed by enoyl-CoA hydratase: FVEG_05289, FVEG_07774, FVEG_08517, FVEG_11842.
4. trans-2,3-Dehydroacyl-CoA => Acyl-CoA. Acyl-CoA + NADP+ <=> trans-2,3-Dehydroacyl-CoA + NADPH + H+ (R07162, EC 1.3.1.38). Catalysed by mitochondrial enoyl-[acyl-carrier protein] reductase / trans-2-enoyl-CoA reductase: FVEG_02193, FVEG_09866.
5. From the substrate of step 1: Butanoyl-CoA + Acetyl-CoA <=> 3-Oxohexanoyl-CoA. Reaction R01177 (FVEG_03792, FVEG_06071, FVEG_01806, FVEG_03315, FVEG_04053, FVEG_10433, FVEG_13890), as in step 24 of reaction sequence 2.
6. 3-Oxohexanoyl-CoA <=> (S)-Hydroxyhexanoyl-CoA. Reaction R04748 (FVEG_12628), as in step 23 of reaction sequence 2.
7. (S)-Hydroxyhexanoyl-CoA <=> trans-Hex-2-enoyl-CoA. Reaction R04749 (FVEG_05289, FVEG_07774, FVEG_08517, FVEG_11842), as in step 22 of reaction sequence 2.
8. trans-Hex-2-enoyl-CoA => Hexanoyl-CoA. trans-Hex-2-enoyl-CoA + NADPH + H+ <=> Hexanoyl-CoA + NADP+ (R06985, EC 1.3.1.38). Catalysed by mitochondrial enoyl-[acyl-carrier protein] reductase / trans-2-enoyl-CoA reductase: FVEG_02193, FVEG_09866.
9. Hexanoyl-CoA + Acetyl-CoA <=> 3-Oxooctanoyl-CoA. Reaction R04747 (FVEG_01806, FVEG_03315, FVEG_04053, FVEG_10433, FVEG_13890), as in step 20 of reaction sequence 2.
10. 3-Oxooctanoyl-CoA <=> (S)-3-Hydroxyoctanoyl-CoA. Reaction R04745 (FVEG_12628), as in step 19 of reaction sequence 2.
11. (S)-3-Hydroxyoctanoyl-CoA <=> trans-Oct-2-enoyl-CoA. Reaction R04746 (FVEG_05289, FVEG_07774, FVEG_08517, FVEG_11842), as in step 18 of reaction sequence 2.
12. trans-Oct-2-enoyl-CoA => Octanoyl-CoA. Octanoyl-CoA + NADP+ <=> trans-Oct-2-enoyl-CoA + NADPH + H+ (R03776, EC 1.3.1.38). Catalysed by mitochondrial enoyl-[acyl-carrier protein] reductase / trans-2-enoyl-CoA reductase: FVEG_02193, FVEG_09866.
13. Octanoyl-CoA + Acetyl-CoA <=> 3-Oxodecanoyl-CoA. Reaction R03778 (FVEG_01806, FVEG_03315, FVEG_04053, FVEG_10433, FVEG_13890), as in step 16 of reaction sequence 2.
14. 3-Oxodecanoyl-CoA <=> (S)-Hydroxydecanoyl-CoA. Reaction R04743 (FVEG_12628), as in step 15 of reaction sequence 2.
15. (S)-Hydroxydecanoyl-CoA <=> trans-Dec-2-enoyl-CoA. Reaction R04744 (FVEG_05289, FVEG_07774, FVEG_08517, FVEG_11842), as in step 14 of reaction sequence 2.
16. trans-Dec-2-enoyl-CoA => Decanoyl-CoA. Decanoyl-CoA + NADP+ <=> trans-Dec-2-enoyl-CoA + NADPH + H+ (R04753, EC 1.3.1.38). Catalysed by mitochondrial enoyl-[acyl-carrier protein] reductase / trans-2-enoyl-CoA reductase: FVEG_02193, FVEG_09866.
17. Decanoyl-CoA + Acetyl-CoA <=> 3-Oxododecanoyl-CoA. Reaction R04742 (FVEG_01806, FVEG_03315, FVEG_04053, FVEG_10433, FVEG_13890), as in step 12 of reaction sequence 2.
18. 3-Oxododecanoyl-CoA <=> (S)-3-Hydroxydodecanoyl-CoA. Reaction R04741 (FVEG_12628), as in step 11 of reaction sequence 2.
19. (S)-3-Hydroxydodecanoyl-CoA <=> 2-trans-Dodecenoyl-CoA. Reaction R04170 (FVEG_05289, FVEG_07774, FVEG_08517, FVEG_11842), as in step 10 of reaction sequence 2.
20. 2-trans-Dodecenoyl-CoA => Lauroyl-CoA. Lauroyl-CoA + NADP+ <=> 2-trans-Dodecenoyl-CoA + NADPH + H+ (R03856, EC 1.3.1.38). Catalysed by mitochondrial enoyl-[acyl-carrier protein] reductase / trans-2-enoyl-CoA reductase: FVEG_02193, FVEG_09866.
21. Lauroyl-CoA + Acetyl-CoA <=> 3-Oxotetradecanoyl-CoA. Reaction R03858 (FVEG_01806, FVEG_03315, FVEG_04053, FVEG_10433, FVEG_13890), as in step 8 of reaction sequence 2.
22. 3-Oxotetradecanoyl-CoA <=> (S)-3-Hydroxytetradecanoyl-CoA. Reaction R04739 (FVEG_12628), as in step 7 of reaction sequence 2.
23. (S)-3-Hydroxytetradecanoyl-CoA <=> trans-Tetradec-2-enoyl-CoA. Reaction R04740 (FVEG_05289, FVEG_07774, FVEG_08517, FVEG_11842), as in step 6 of reaction sequence 2.
24. trans-Tetradec-2-enoyl-CoA => Tetradecanoyl-CoA. Tetradecanoyl-CoA + NADP+ <=> trans-Tetradec-2-enoyl-CoA + NADPH + H+ (R03989, EC 1.3.1.38). Catalysed by mitochondrial enoyl-[acyl-carrier protein] reductase / trans-2-enoyl-CoA reductase: FVEG_02193, FVEG_09866.
25. Tetradecanoyl-CoA + Acetyl-CoA <=> 3-Oxopalmitoyl-CoA. Reaction R03991 (FVEG_01806, FVEG_03315, FVEG_04053, FVEG_10433, FVEG_13890), as in step 4 of reaction sequence 2.
26. 3-Oxopalmitoyl-CoA <=> (S)-3-Hydroxyhexadecanoyl-CoA. Reaction R04737 (FVEG_12628), as in step 3 of reaction sequence 2.
27. (S)-3-Hydroxyhexadecanoyl-CoA <=> trans-Hexadec-2-enoyl-CoA. Reaction R04738 (FVEG_05289, FVEG_07774, FVEG_08517, FVEG_11842), as in step 2 of reaction sequence 2.
28. trans-Hexadec-2-enoyl-CoA => Palmitoyl-CoA. Palmitoyl-CoA + NADP+ <=> trans-Hexadec-2-enoyl-CoA + NADPH + H+ (R01278, EC 1.3.1.38). Catalysed by mitochondrial enoyl-[acyl-carrier protein] reductase / trans-2-enoyl-CoA reductase: FVEG_02193, FVEG_09866.

[Reaction sequence 5 (genes listed for only part of it)]
1. (6Z,9Z,12Z,15Z,18Z,21Z)-Tetracosahexaenoyl-CoA => (2E,6Z,9Z,12Z,15Z,18Z,21Z)-Tetracosaheptaenoyl-CoA. (6Z,9Z,12Z,15Z,18Z,21Z)-Tetracosahexaenoyl-CoA + Oxygen <=> (2E,6Z,9Z,12Z,15Z,18Z,21Z)-Tetracosaheptaenoyl-CoA + Hydrogen peroxide (R07934, EC 1.3.3.6). Catalysed by acyl-CoA oxidase: FVEG_11982.
2. (2E,6Z,9Z,12Z,15Z,18Z,21Z)-Tetracosaheptaenoyl-CoA => (3R,6Z,9Z,12Z,15Z,18Z,21Z)-3-Hydroxytetracosahexaenoyl-CoA. Reaction R07935. No gene is listed for this step.
3. (3R,6Z,9Z,12Z,15Z,18Z,21Z)-3-Hydroxytetracosahexaenoyl-CoA => (6Z,9Z,12Z,15Z,18Z,21Z)-3-Oxotetracosahexaenoyl-CoA. Reaction R07936. No gene is listed for this step.
4. (6Z,9Z,12Z,15Z,18Z,21Z)-3-Oxotetracosahexaenoyl-CoA => (4Z,7Z,10Z,13Z,16Z,19Z)-Docosahexaenoyl-CoA. (4Z,7Z,10Z,13Z,16Z,19Z)-Docosahexaenoyl-CoA + Acetyl-CoA <=> CoA + (6Z,9Z,12Z,15Z,18Z,21Z)-3-Oxotetracosahexaenoyl-CoA (R07937, EC 2.3.1.16, 2.3.1.176). Catalysed by acetyl-CoA acyltransferase 1: FVEG_01806, FVEG_03315, FVEG_04053, FVEG_10433, FVEG_13890; sterol carrier protein 2: FVEG_11528.
5. New starting compound: (6Z,9Z,12Z,15Z,18Z)-Tetracosapentaenoyl-CoA => (2E,6Z,9Z,12Z,15Z,18Z)-Tetracosahexaenoyl-CoA. (6Z,9Z,12Z,15Z,18Z)-Tetracosapentaenoyl-CoA + Oxygen <=> (2E,6Z,9Z,12Z,15Z,18Z)-Tetracosahexaenoyl-CoA + Hydrogen peroxide (R07950, EC 1.3.3.6). Catalysed by acyl-CoA oxidase: FVEG_11982.
6. (2E,6Z,9Z,12Z,15Z,18Z)-Tetracosahexaenoyl-CoA => (3R,6Z,9Z,12Z,15Z,18Z)-3-Hydroxytetracosapentaenoyl-CoA. Reaction R07951. No gene is listed for this step.
7. (3R,6Z,9Z,12Z,15Z,18Z)-3-Hydroxytetracosapentaenoyl-CoA => (6Z,9Z,12Z,15Z,18Z)-3-Oxotetracosapentaenoyl-CoA. Reaction R07952. No gene is listed for this step.
8. (6Z,9Z,12Z,15Z,18Z)-3-Oxotetracosapentaenoyl-CoA => (4Z,7Z,10Z,13Z,16Z)-Docosapentaenoyl-CoA. (4Z,7Z,10Z,13Z,16Z)-Docosapentaenoyl-CoA + Acetyl-CoA <=> CoA + (6Z,9Z,12Z,15Z,18Z)-3-Oxotetracosapentaenoyl-CoA (R07953, EC 2.3.1.16, 2.3.1.176). Catalysed by acetyl-CoA acyltransferase 1: FVEG_01806, FVEG_03315, FVEG_04053, FVEG_10433, FVEG_13890; sterol carrier protein 2: FVEG_11528.

[Further reactions]
Hexadecanoic acid => Palmitoyl-CoA. ATP + Hexadecanoic acid + CoA <=> AMP + Palmitoyl-CoA + Diphosphate (R01280, EC 6.2.1.3). Catalysed by long-chain-fatty-acid---CoA ligase: FVEG_00326, FVEG_02227, FVEG_09497, FVEG_12816.
Hexadecanoyl-[acp] => 3-Oxostearoyl-[acp]. Hexadecanoyl-[acp] + Malonyl-[acyl-carrier protein] <=> 3-Oxostearoyl-[acp] + Acyl-carrier protein + CO2 (R07762, EC 2.3.1.179, 2.3.1.199). Catalysed by 3-oxoacyl-[acyl-carrier-protein] synthase II: FVEG_15621; fatty acid elongase 3: FVEG_07913.
3-Oxostearoyl-[acp] => (3R)-3-Hydroxyoctadecanoyl-[acyl-carrier protein]. 3-Oxostearoyl-[acp] + NADPH + H+ <=> (3R)-3-Hydroxyoctadecanoyl-[acyl-carrier protein] + NADP+ (R07763, EC 1.1.1.100). Catalysed by 3-oxoacyl-[acyl-carrier protein] reductase: FVEG_03065, FVEG_03628, FVEG_10215, FVEG_12246, FVEG_12920, FVEG_13610.
Hexadecanoyl-[acp] => Palmitoyl-CoA. Hexadecanoyl-[acp] + CoA <=> Palmitoyl-CoA + Acyl-carrier protein (R10700, EC 2.3.1.86). Catalysed by fatty acid synthase subunit beta, fungi type: FVEG_04242.
Palmitoyl-CoA => Hexadecanoic acid. Palmitoyl-CoA + H2O <=> CoA + Hexadecanoic acid (R01274, EC 3.1.2.22). Catalysed by palmitoyl-protein thioesterase: FVEG_06750.
Palmitoyl-CoA => 3-Oxostearoyl-CoA. Malonyl-CoA + Palmitoyl-CoA <=> 3-Oxostearoyl-CoA + CoA + CO2 (R07758, EC 2.3.1.199). Catalysed by fatty acid elongase 3: FVEG_07913.
3-Oxostearoyl-CoA => 3-Hydroxyoctadecanoyl-CoA. 3-Oxostearoyl-CoA + NADPH + H+ <=> 3-Hydroxyoctadecanoyl-CoA + NADP+ (R07759, EC 1.1.1.330). Catalysed by 17beta-estradiol 17-dehydrogenase / very-long-chain 3-oxoacyl-CoA reductase: FVEG_06814, FVEG_11977.
3-Hydroxyoctadecanoyl-CoA => (2E)-Octadecenoyl-CoA. 3-Hydroxyoctadecanoyl-CoA <=> (2E)-Octadecenoyl-CoA + H2O (R07760, EC 4.2.1.134). Catalysed by very-long-chain (3R)-3-hydroxyacyl-CoA dehydratase: FVEG_03595, FVEG_05273.
(2E)-Octadecenoyl-CoA => Stearoyl-CoA. (2E)-Octadecenoyl-CoA + NADPH + H+ <=> Stearoyl-CoA + NADP+ (R07761, EC 1.3.1.93). Catalysed by very-long-chain enoyl-CoA reductase: FVEG_00568.
Links Stearoyl-CoA and Oleoyl-CoA. Stearoyl-CoA + 2 Ferrocytochrome b5 + Oxygen + 2 H+ <=> Oleoyl-CoA + 2 Ferricytochrome b5 + 2 H2O (R02222, EC 1.14.19.1). Catalysed by stearoyl-CoA desaturase (Delta-9 desaturase): FVEG_06148.
Links Oleoyl-CoA and Linoleoyl-CoA. Oleoyl-CoA + 2 Ferrocytochrome b5 + Oxygen + 2 H+ <=> Linoleoyl-CoA + 2 Ferricytochrome b5 + 2 H2O (R11043, EC 1.14.19.6). Catalysed by omega-6 fatty acid desaturase / acyl-lipid omega-6 desaturase (Delta-12 desaturase): FVEG_05830.
Linoleoyl-CoA => (9Z,12Z,15Z)-Octadecatrienoyl-CoA. Linoleoyl-CoA + 2 Ferrocytochrome b5 + Oxygen + 2 H+ <=> (9Z,12Z,15Z)-Octadecatrienoyl-CoA + 2 Ferricytochrome b5 + 2 H2O (R12205, EC 1.14.19.-). Catalysed by bifunctional Delta-12/omega-3 fatty acid desaturase: FVEG_12065.
Malonate => Malonyl-CoA. ATP + Malonate + CoA <=> AMP + Diphosphate + Malonyl-CoA (R12300, EC 6.2.1.76, 6.2.1.-). Catalysed by malonyl-CoA/methylmalonyl-CoA synthetase: FVEG_00344, FVEG_12633.

Name of this pathway: Fatty acid metabolism - Fusarium verticillioides
KEGG pathway fvr01212
Class: Pathway map

[Modules complete in this genome]
beta-Oxidation, acyl-CoA synthesis (M00086)
Fatty acid elongation in endoplasmic reticulum (M00415)
Fatty acid biosynthesis, initiation (M00082)
Fatty acid biosynthesis, elongation (M00083)
beta-Oxidation (M00087)
